L-histidine degradation V in [Clostridium] innocuum
Subsystem of Clostridium_innocuum_HFG2 (aitorres2/Analysis-of-Metabolic-Interactions-in-a-Synthetic-Consortium-Including-Butyrogenic-Gut-Microbes), a genome-scale metabolic model of [Clostridium] innocuum. It holds 3 reactions and 4 genes.

reaction | equation | compartment | EC | gene rule | PMID
L-Phenylalanine:2-oxoglutarate aminotransferase | 2-Oxoglutarate + L-Phenylalanine <=> L-Glutamate + Phenylpyruvate | cytosol | 2.6.1.1, 2.6.1.57, 2.6.1.27 | contig_19_103445_104590 or contig_9_307108_305942 | -
(S)-Lactate:NAD+ oxidoreductase | NAD + L-Lactate <=> H+ + Pyruvate + NADH | cytosol | 1.1.1.27 | contig_46_134749_133844 or contig_46_133697_132783 | -
3-Mercaptolactate:NAD+ oxidoreductase | NAD + 3-Mercaptolactate <=> H+ + NADH + Mercaptopyruvate | cytosol | 1.1.1.27 | contig_46_134749_133844 or contig_46_133697_132783 | -

Genes: contig_19_103445_104590, contig_9_307108_305942, contig_46_134749_133844, contig_46_133697_132783